# Cationic antimicrobial peptide (CAMP) resistance - Prosthecochloris sp. CIB 2401
KEGG pathway proc01503
Organism: Prosthecochloris sp. CIB 2401 (Prokaryotes > Bacteria > Chlorobiota > Prosthecochloris)
Derived from the reference map by orthology, which does not show that the pathway is active here.
Class: Human Diseases > Drug resistance: antimicrobial

Cationic antimicrobial peptides (CAMPs) play an important role in host defense against microbial infection and are key components of the innate immune response. These are found among all classes of life ranging from prokaryotes to humans. In addition to the natural peptides, thousands of synthetic variants have been produced. CAMPs weaken the integrity of the bacterial inner and outer membranes and subsequently kill bacterial cells. On the other hand, bacteria have developed a number of mechanisms against CAMPs. These resistance mechanisms include decreased affinity to CAMPs by substitution of anionic cell surface constituents with cationic molecules; biosynthesis and crosslinking of cell envelope components; external trapping mechanisms that bind or neutralize the CAMPs by direct secretion of proteins, or the release of CAMPs binding molecules from the host cell surface; membrane efflux pumps; and production of peptidases.

## Interactions and regulation (reference wiring, genes placed by orthology)
  ntrC_2 induces expression of amiA and mucD.
  bepF binds swrC/bepE.
  The complex of bepF + swrC/bepE binds bepC_1 group (bepC_1, ttgC, bepC_2, bepC_3, Ptc2401_00224 [tolC], Ptc2401_02002 [tolC], Ptc2401_02220 [tolC]).
  lpxA activates KDO2-lipid A.

## Genes
  nlpE (Ptc2401_00143): Copper homeostasis protein CutF [K06079]
  ntrC_2 (Ptc2401_00962): Nitrogen assimilation regulatory protein [K07662]
  amiA (Ptc2401_02223): N-acetylmuramoyl-L-alanine amidase AmiA precursor [K01448; EC 3.5.1.28]
  mucD (Ptc2401_00645): putative periplasmic serine endoprotease DegP-like precursor [K04771; EC 3.4.21.107]
  bepF (Ptc2401_01700): Efflux pump periplasmic linker BepF [K03585]
  swrC (Ptc2401_00226): Swarming motility protein SwrC [K18138]
  bepE (Ptc2401_01699): Efflux pump membrane transporter BepE [K18138]
  Ptc2401_00224: outer membrane channel protein [K12340]
  bepC_1 (Ptc2401_00718): Outer membrane efflux protein BepC precursor [K12340]
  ttgC (Ptc2401_01444): putative efflux pump outer membrane protein TtgC precursor [K12340]
  bepC_2 (Ptc2401_01475): Outer membrane efflux protein BepC precursor [K12340]
  bepC_3 (Ptc2401_01496): Outer membrane efflux protein BepC precursor [K12340]
  Ptc2401_02002: Outer membrane efflux protein [K12340]
  Ptc2401_02220: outer membrane channel protein [K12340]
  lpxA (Ptc2401_02072): Acyl-[acyl-carrier-protein]--UDP-N-acetylglucosamine O-acyltransferase [K00677; EC 2.3.1.129]
